One subsystem of AGORA2 Staphylococcus aureus B53639, a genome-scale metabolic model of Staphylococcus aureus B53639, version 2.01: 124 reactions and 11 genes.

1. 2-methylpropionyl-ACPmalonyl-[acyl-carrier-protein] C-acyltransferase (decarboxylating), EC 2.3.1.41
   2-methylpropionyl-ACP,isobutyryl-ACP + proton + Malonyl-[acyl-carrier protein] -> 4-methyl-3-oxo-pentanoyl-ACP + acyl carrier protein + Carbon dioxide  (cytosol)
   Genes: U1E_RS08485 and U1E_RS08490
   MetaNetX MNXR47568

2. 4-methyl-3-oxo-pentanoyl-ACPNADP+ oxidoreductase, EC 1.1.1.100
   4-methyl-3-oxo-pentanoyl-ACP + proton + Nicotinamide adenine dinucleotide phosphate - reduced <-> 4-methyl-3-hydroxy-pentanoyl-ACP + Nicotinamide adenine dinucleotide phosphate  (cytosol)
   Genes: U1E_RS09705
   MetaNetX MNXR27684

3. 3-methylbutanoyl-ACPmalonyl-[acyl-carrier-protein] C-acyltransferase (decarboxylating), EC 2.3.1.41
   3-methylbutanoyl-ACP,isovaleryl-ACP + proton + Malonyl-[acyl-carrier protein] -> 5-methyl-3-oxo-hexanoyl-ACP + acyl carrier protein + Carbon dioxide  (cytosol)
   Genes: U1E_RS08490 and U1E_RS08485
   MetaNetX MNXR47561

4. 5-methyl-3-oxo-hexanoyl-ACPNADP+ oxidoreductase, EC 1.1.1.100
   5-methyl-3-oxo-hexanoyl-ACP + proton + Nicotinamide adenine dinucleotide phosphate - reduced <-> 5-methyl-3-hydroxy-hexanoyl-ACP + Nicotinamide adenine dinucleotide phosphate  (cytosol)
   Genes: U1E_RS09705
   MetaNetX MNXR27659

5. 5-methyl-3-hydroxy-hexanoyl-ACP hydro-lyase, EC 4.2.1.59
   5-methyl-3-hydroxy-hexanoyl-ACP -> 5-methyl-trans-hex-2-enoyl-ACP + Water  (cytosol)
   MetaNetX MNXR27660

6. 5-methyl-trans-hex-2-enoyl-ACPNAD+ oxidoreductase (A-specific), EC 1.3.1.9
   5-methyl-trans-hex-2-enoyl-ACP + proton + Nicotinamide adenine dinucleotide - reduced -> 5-methyl-hexanoyl-ACP + Nicotinamide adenine dinucleotide  (cytosol)
   Genes: U1E_RS08620
   MetaNetX MNXR27713

7. 5-methyl-hexanoyl-ACPmalonyl-[acyl-carrier-protein] C-acyltransferase (decarboxylating), EC 2.3.1.41
   5-methyl-hexanoyl-ACP + proton + Malonyl-[acyl-carrier protein] -> 7-methyl-3-oxo-octanoyl-ACP + acyl carrier protein + Carbon dioxide  (cytosol)
   Genes: U1E_RS08490 and U1E_RS08485
   MetaNetX MNXR47562

8. 7-methyl-3-oxo-octanoyl-ACPNADP+ oxidoreductase, EC 1.1.1.100
   7-methyl-3-oxo-octanoyl-ACP + proton + Nicotinamide adenine dinucleotide phosphate - reduced <-> 7-methyl-3-hydroxy-octanoyl-ACP + Nicotinamide adenine dinucleotide phosphate  (cytosol)
   Genes: U1E_RS09705
   MetaNetX MNXR27663

9. 7-methyl-3-hydroxy-octanoyl-ACP hydro-lyase, EC 4.2.1.59
   7-methyl-3-hydroxy-octanoyl-ACP -> 7-methyl-trans-oct-2-enoyl-ACP + Water  (cytosol)
   MetaNetX MNXR27664

10. 7-methyl-trans-oct-2-enoyl-ACPNAD+ oxidoreductase (A-specific), EC 1.3.1.9
   7-methyl-trans-oct-2-enoyl-ACP + proton + Nicotinamide adenine dinucleotide - reduced -> 7-methyl-octanoyl-ACP + Nicotinamide adenine dinucleotide  (cytosol)
   Genes: U1E_RS08620
   MetaNetX MNXR27714

11. 7-methyl-octanoyl-ACPmalonyl-[acyl-carrier-protein] C-acyltransferase (decarboxylating), EC 2.3.1.41
   7-methyl-octanoyl-ACP + proton + Malonyl-[acyl-carrier protein] -> 9-methyl-3-oxo-decanoyl-ACP + acyl carrier protein + Carbon dioxide  (cytosol)
   Genes: U1E_RS08485 and U1E_RS08490
   MetaNetX MNXR47563

12. 9-methyl-3-oxo-decanoyl-ACPNADP+ oxidoreductase, EC 1.1.1.100
   9-methyl-3-oxo-decanoyl-ACP + proton + Nicotinamide adenine dinucleotide phosphate - reduced <-> 9-methyl-3-hydroxy-decanoyl-ACP + Nicotinamide adenine dinucleotide phosphate  (cytosol)
   Genes: U1E_RS09705
   MetaNetX MNXR27667

13. 9-methyl-3-hydroxy-decanoyl-ACP hydro-lyase, EC 4.2.1.59
   9-methyl-3-hydroxy-decanoyl-ACP -> 9-methyl-trans-dec-2-enoyl-ACP + Water  (cytosol)
   MetaNetX MNXR27668

14. 9-methyl-trans-dec-2-enoyl-ACPNAD+ oxidoreductase (A-specific), EC 1.3.1.9
   9-methyl-trans-dec-2-enoyl-ACP + proton + Nicotinamide adenine dinucleotide - reduced -> 9-methyl-decanoyl-ACP + Nicotinamide adenine dinucleotide  (cytosol)
   Genes: U1E_RS08620
   MetaNetX MNXR27715

15. 9-methyl-decanoyl-ACPmalonyl-[acyl-carrier-protein] C-acyltransferase (decarboxylating), EC 2.3.1.41
   9-methyl-decanoyl-ACP + proton + Malonyl-[acyl-carrier protein] -> 11-methyl-3-oxo-dodecanoyl-ACP + acyl carrier protein + Carbon dioxide  (cytosol)
   Genes: U1E_RS08485 and U1E_RS08490
   MetaNetX MNXR47564

16. 11-methyl-3-oxo-dodecanoyl-ACPNADP+ oxidoreductase, EC 1.1.1.100
   11-methyl-3-oxo-dodecanoyl-ACP + proton + Nicotinamide adenine dinucleotide phosphate - reduced <-> 11-methyl-3-hydroxy-dodecanoyl-ACP + Nicotinamide adenine dinucleotide phosphate  (cytosol)
   Genes: U1E_RS09705
   MetaNetX MNXR27671

17. 11-methyl-3-hydroxy-dodecanoyl-ACP hydro-lyase, EC 4.2.1.59
   11-methyl-3-hydroxy-dodecanoyl-ACP -> 11-methyl-trans-dodec-2-enoyl-ACP + Water  (cytosol)
   MetaNetX MNXR27672

18. 11-methyl-trans-dodec-2-enoyl-ACPNAD+ oxidoreductase (A-specific), EC 1.3.1.9
   11-methyl-trans-dodec-2-enoyl-ACP + proton + Nicotinamide adenine dinucleotide - reduced -> 11-methyl-dodecanoyl-ACP + Nicotinamide adenine dinucleotide  (cytosol)
   Genes: U1E_RS08620
   MetaNetX MNXR27716

19. 11-methyl-dodecanoyl-ACPmalonyl-[acyl-carrier-protein] C-acyltransferase (decarboxylating), EC 2.3.1.41
   11-methyl-dodecanoyl-ACP + proton + Malonyl-[acyl-carrier protein] -> 13-methyl-3-oxo-tetra-decanoyl-ACP + acyl carrier protein + Carbon dioxide  (cytosol)
   Genes: U1E_RS08485 and U1E_RS08490
   MetaNetX MNXR47565

20. 13-methyl-3-oxo-tetra-decanoyl-ACPNADP+ oxidoreductase, EC 1.1.1.100
   13-methyl-3-oxo-tetra-decanoyl-ACP + proton + Nicotinamide adenine dinucleotide phosphate - reduced <-> 13-methyl-3-hydroxy-tetra-decanoyl-ACP + Nicotinamide adenine dinucleotide phosphate  (cytosol)
   Genes: U1E_RS09705
   MetaNetX MNXR27675

21. 13-methyl-3-hydroxy-tetra-decanoyl-ACP hydro-lyase, EC 4.2.1.59
   13-methyl-3-hydroxy-tetra-decanoyl-ACP -> 13-methyl-trans-tetra-dec-2-enoyl-ACP + Water  (cytosol)
   MetaNetX MNXR27676

22. 13-methyl-trans-tetra-dec-2-enoyl-ACPNAD+ oxidoreductase (A-specific), EC 1.3.1.9
   13-methyl-trans-tetra-dec-2-enoyl-ACP + proton + Nicotinamide adenine dinucleotide - reduced -> 13-methyl-tetra-decanoyl-ACP + Nicotinamide adenine dinucleotide  (cytosol)
   Genes: U1E_RS08620
   MetaNetX MNXR27717

23. 13-methyl-tetra-decanoyl-ACPmalonyl-[acyl-carrier-protein] C-acyltransferase (decarboxylating), EC 2.3.1.41
   13-methyl-tetra-decanoyl-ACP + proton + Malonyl-[acyl-carrier protein] -> 15-methyl-3-oxo-hexa-decanoyl-ACP + acyl carrier protein + Carbon dioxide  (cytosol)
   Genes: U1E_RS08485 and U1E_RS08490
   MetaNetX MNXR47566

24. 15-methyl-3-oxo-hexa-decanoyl-ACPNADP+ oxidoreductase, EC 1.1.1.100
   15-methyl-3-oxo-hexa-decanoyl-ACP + proton + Nicotinamide adenine dinucleotide phosphate - reduced <-> 15-methyl-3-hydroxy-hexa-decanoyl-ACP + Nicotinamide adenine dinucleotide phosphate  (cytosol)
   Genes: U1E_RS09705
   MetaNetX MNXR27679

25. 15-methyl-3-hydroxy-hexa-decanoyl-ACP hydro-lyase, EC 4.2.1.59
   15-methyl-3-hydroxy-hexa-decanoyl-ACP -> 15-methyl-trans-hexa-dec-2-enoyl-ACP + Water  (cytosol)
   MetaNetX MNXR27680

26. 15-methyl-trans-hexa-dec-2-enoyl-ACPNAD+ oxidoreductase (A-specific), EC 1.3.1.9
   15-methyl-trans-hexa-dec-2-enoyl-ACP + proton + Nicotinamide adenine dinucleotide - reduced -> 15-methyl-hexa-decanoyl-ACP + Nicotinamide adenine dinucleotide  (cytosol)
   Genes: U1E_RS08620
   MetaNetX MNXR27718

27. 4-methyl-3-oxo-hexanoyl-ACPmalonyl-[acyl-carrier-protein] C-acyltransferase (decarboxylating), EC 2.3.1.41
   2-methylbutanoyl-ACP,2-methylbutyryl-ACP + proton + Malonyl-[acyl-carrier protein] -> 4-methyl-3-oxo-hexanoyl-ACP + acyl carrier protein + Carbon dioxide  (cytosol)
   Genes: U1E_RS08490 and U1E_RS08485
   MetaNetX MNXR47554

28. 4-methyl-3-oxo-hexanoyl-ACPNADP+ oxidoreductase, EC 1.1.1.100
   4-methyl-3-oxo-hexanoyl-ACP + proton + Nicotinamide adenine dinucleotide phosphate - reduced <-> 4-methyl-3-hydroxy-hexanoyl-ACP + Nicotinamide adenine dinucleotide phosphate  (cytosol)
   Genes: U1E_RS09705
   MetaNetX MNXR27634

29. 4-methyl-3-hydroxy-hexanoyl-ACP hydro-lyase, EC 4.2.1.59
   4-methyl-3-hydroxy-hexanoyl-ACP -> 4-methyl-trans-hex-2-enoyl-ACP + Water  (cytosol)
   MetaNetX MNXR27635

30. 4-methyl-trans-hex-2-enoyl-ACPNAD+ oxidoreductase (A-specific), EC 1.3.1.9
   4-methyl-trans-hex-2-enoyl-ACP + proton + Nicotinamide adenine dinucleotide - reduced -> 4-methyl-hexanoyl-ACP + Nicotinamide adenine dinucleotide  (cytosol)
   Genes: U1E_RS08620
   MetaNetX MNXR27707

31. 4-methyl-hexanoyl-ACPmalonyl-[acyl-carrier-protein] C-acyltransferase (decarboxylating), EC 2.3.1.41
   4-methyl-hexanoyl-ACP + proton + Malonyl-[acyl-carrier protein] -> 6-methyl-3-oxo-octanoyl-ACP + acyl carrier protein + Carbon dioxide  (cytosol)
   Genes: U1E_RS08490 and U1E_RS08485
   MetaNetX MNXR47555

32. 6-methyl-3-oxo-octanoyl-ACPNADP+ oxidoreductase, EC 1.1.1.100
   6-methyl-3-oxo-octanoyl-ACP + proton + Nicotinamide adenine dinucleotide phosphate - reduced <-> 6-methyl-3-hydroxy-octanoyl-ACP + Nicotinamide adenine dinucleotide phosphate  (cytosol)
   Genes: U1E_RS09705
   MetaNetX MNXR27638

33. 6-methyl-3-hydroxy-octanoyl-ACP hydro-lyase, EC 4.2.1.59
   6-methyl-3-hydroxy-octanoyl-ACP -> 6-methyl-trans-oct-2-enoyl-ACP + Water  (cytosol)
   MetaNetX MNXR27639

34. 6-methyl-trans-oct-2-enoyl-ACPNAD+ oxidoreductase (A-specific), EC 1.3.1.9
   6-methyl-trans-oct-2-enoyl-ACP + proton + Nicotinamide adenine dinucleotide - reduced -> 6-methyl-octanoyl-ACP + Nicotinamide adenine dinucleotide  (cytosol)
   Genes: U1E_RS08620
   MetaNetX MNXR27708

35. 6-methyl-octanoyl-ACPmalonyl-[acyl-carrier-protein] C-acyltransferase (decarboxylating), EC 2.3.1.41
   6-methyl-octanoyl-ACP + proton + Malonyl-[acyl-carrier protein] -> 8-methyl-3-oxo-decanoyl-ACP + acyl carrier protein + Carbon dioxide  (cytosol)
   Genes: U1E_RS08485 and U1E_RS08490
   MetaNetX MNXR47556

36. 8-methyl-3-oxo-decanoyl-ACPNADP+ oxidoreductase, EC 1.1.1.100
   8-methyl-3-oxo-decanoyl-ACP + proton + Nicotinamide adenine dinucleotide phosphate - reduced <-> 8-methyl-3-hydroxy-decanoyl-ACP + Nicotinamide adenine dinucleotide phosphate  (cytosol)
   Genes: U1E_RS09705
   MetaNetX MNXR27642

37. 8-methyl-3-hydroxy-decanoyl-ACP hydro-lyase, EC 4.2.1.59
   8-methyl-3-hydroxy-decanoyl-ACP -> 8-methyl-trans-dec-2-enoyl-ACP + Water  (cytosol)
   MetaNetX MNXR27643

38. 8-methyl-trans-dec-2-enoyl-ACPNAD+ oxidoreductase (A-specific), EC 1.3.1.9
   8-methyl-trans-dec-2-enoyl-ACP + proton + Nicotinamide adenine dinucleotide - reduced -> 8-methyl-decanoyl-ACP + Nicotinamide adenine dinucleotide  (cytosol)
   Genes: U1E_RS08620
   MetaNetX MNXR27709

39. 8-methyl-decanoyl-ACPmalonyl-[acyl-carrier-protein] C-acyltransferase (decarboxylating), EC 2.3.1.41
   8-methyl-decanoyl-ACP + proton + Malonyl-[acyl-carrier protein] -> 10-methyl-3-oxo-dodecanoyl-ACP + acyl carrier protein + Carbon dioxide  (cytosol)
   Genes: U1E_RS08490 and U1E_RS08485
   MetaNetX MNXR47557

40. 10-methyl-3-oxo-dodecanoyl-ACPNADP+ oxidoreductase, EC 1.1.1.100
   10-methyl-3-oxo-dodecanoyl-ACP + proton + Nicotinamide adenine dinucleotide phosphate - reduced <-> 10-methyl-3-hydroxy-dodecanoyl-ACP + Nicotinamide adenine dinucleotide phosphate  (cytosol)
   Genes: U1E_RS09705
   MetaNetX MNXR27646

41. 10-methyl-3-hydroxy-dodecanoyl-ACP hydro-lyase, EC 4.2.1.59
   10-methyl-3-hydroxy-dodecanoyl-ACP -> 10-methyl-trans-dodec-2-enoyl-ACP + Water  (cytosol)
   MetaNetX MNXR27647

42. 10-methyl-trans-dodec-2-enoyl-ACPNAD+ oxidoreductase (A-specific), EC 1.3.1.9
   10-methyl-trans-dodec-2-enoyl-ACP + proton + Nicotinamide adenine dinucleotide - reduced -> 10-methyl-dodecanoyl-ACP + Nicotinamide adenine dinucleotide  (cytosol)
   Genes: U1E_RS08620
   MetaNetX MNXR27710

43. 10-methyl-dodecanoyl-ACPmalonyl-[acyl-carrier-protein] C-acyltransferase (decarboxylating), EC 2.3.1.41
   10-methyl-dodecanoyl-ACP + proton + Malonyl-[acyl-carrier protein] -> 12-methyl-3-oxo-tetra-decanoyl-ACP + acyl carrier protein + Carbon dioxide  (cytosol)
   Genes: U1E_RS08490 and U1E_RS08485
   MetaNetX MNXR47558

44. 12-methyl-3-oxo-tetra-decanoyl-ACPNADP+ oxidoreductase, EC 1.1.1.100
   12-methyl-3-oxo-tetra-decanoyl-ACP + proton + Nicotinamide adenine dinucleotide phosphate - reduced <-> 12-methyl-3-hydroxy-tetra-decanoyl-ACP + Nicotinamide adenine dinucleotide phosphate  (cytosol)
   Genes: U1E_RS09705
   MetaNetX MNXR27650

45. 12-methyl-3-hydroxy-tetra-decanoyl-ACP hydro-lyase, EC 4.2.1.59
   12-methyl-3-hydroxy-tetra-decanoyl-ACP -> 12-methyl-trans-tetra-dec-2-enoyl-ACP + Water  (cytosol)
   MetaNetX MNXR27651

46. 12-methyl-trans-tetra-dec-2-enoyl-ACPNAD+ oxidoreductase (A-specific), EC 1.3.1.9
   12-methyl-trans-tetra-dec-2-enoyl-ACP + proton + Nicotinamide adenine dinucleotide - reduced -> 12-methyl-tetra-decanoyl-ACP + Nicotinamide adenine dinucleotide  (cytosol)
   Genes: U1E_RS08620
   MetaNetX MNXR27711

47. 12-methyl-tetra-decanoyl-ACPmalonyl-[acyl-carrier-protein] C-acyltransferase (decarboxylating), EC 2.3.1.41
   12-methyl-tetra-decanoyl-ACP + proton + Malonyl-[acyl-carrier protein] -> 14-methyl-3-oxo-hexa-decanoyl-ACP + acyl carrier protein + Carbon dioxide  (cytosol)
   Genes: U1E_RS08485 and U1E_RS08490
   MetaNetX MNXR47559

48. 14-methyl-3-oxo-hexa-decanoyl-ACPNADP+ oxidoreductase, EC 1.1.1.100
   14-methyl-3-oxo-hexa-decanoyl-ACP + proton + Nicotinamide adenine dinucleotide phosphate - reduced <-> 14-methyl-3-hydroxy-hexa-decanoyl-ACP + Nicotinamide adenine dinucleotide phosphate  (cytosol)
   Genes: U1E_RS09705
   MetaNetX MNXR27654

49. 14-methyl-3-hydroxy-hexa-decanoyl-ACP hydro-lyase, EC 4.2.1.59
   14-methyl-3-hydroxy-hexa-decanoyl-ACP -> 14-methyl-trans-hexa-dec-2-enoyl-ACP + Water  (cytosol)
   MetaNetX MNXR27655

50. 14-methyl-trans-hexa-dec-2-enoyl-ACPNAD+ oxidoreductase (A-specific), EC 1.3.1.9
   14-methyl-trans-hexa-dec-2-enoyl-ACP + proton + Nicotinamide adenine dinucleotide - reduced -> 14-methyl-hexa-decanoyl-ACP + Nicotinamide adenine dinucleotide  (cytosol)
   Genes: U1E_RS08620
   MetaNetX MNXR27712

51. acyl-CoA dehydrogenase (octanoyl-CoA), reversed, EC 1.3.8.7, 1.3.8.8
   proton + Nicotinamide adenine dinucleotide - reduced + trans-Oct-2-enoyl-CoA -> Nicotinamide adenine dinucleotide + Octanoyl-CoA (n-C8:0CoA)  (cytosol)
   Genes: U1E_RS04615 or U1E_RS15100
   MetaNetX MNXR415

52. acyl-CoA dehydrogenase (decanoyl-CoA), reversed, EC 1.3.8.7, 1.3.8.8
   trans-Dec-2-enoyl-CoA + proton + Nicotinamide adenine dinucleotide - reduced -> Decanoyl-CoA (n-C10:0CoA) + Nicotinamide adenine dinucleotide  (cytosol)
   Genes: U1E_RS04615 or U1E_RS15100
   MetaNetX MNXR417

53. acyl-CoA dehydrogenase (dodecanoyl-CoA), reversed, EC 1.3.8.7, 1.3.8.8
   trans-Dodec-2-enoyl-CoA + proton + Nicotinamide adenine dinucleotide - reduced -> Dodecanoyl-CoA (n-C12:0CoA) + Nicotinamide adenine dinucleotide  (cytosol)
   Genes: U1E_RS04615 or U1E_RS15100
   MetaNetX MNXR419

54. acyl-CoA dehydrogenase (tetradecanoyl-CoA), reversed, EC 1.3.8.7, 1.3.8.8
   proton + Nicotinamide adenine dinucleotide - reduced + trans-Tetradec-2-enoyl-CoA -> Nicotinamide adenine dinucleotide + Tetradecanoyl-CoA (n-C14:0CoA)  (cytosol)
   Genes: U1E_RS04615 or U1E_RS15100
   MetaNetX MNXR421

55. acyl-CoA dehydrogenase (hexadecanoyl-CoA), irreversible, EC 1.3.8.7, 1.3.8.8
   proton + trans-Hexadec-2-enoyl-CoA + Nicotinamide adenine dinucleotide - reduced -> Nicotinamide adenine dinucleotide + Palmitoyl-CoA (n-C16:0CoA)  (cytosol)
   Genes: U1E_RS04615 or U1E_RS15100
   MetaNetX MNXR423

56. 10-methyl-trans-undec-2-enoyl-ACPNAD+ oxidoreductase (A-specific), EC 1.3.1.9
   10-methyl-trans-undec-2-enoyl-ACP + proton + Nicotinamide adenine dinucleotide - reduced -> 10-methyl-undecanoyl-ACP + Nicotinamide adenine dinucleotide  (cytosol)
   Genes: U1E_RS08620
   MetaNetX MNXR27722

57. 10-methyl-undecanoyl-ACPmalonyl-[acyl-carrier-protein] C-acyltransferase (decarboxylating), EC 2.3.1.41
   10-methyl-undecanoyl-ACP + proton + Malonyl-[acyl-carrier protein] -> 12-methyl-3-oxo-tridecanoyl-ACP + acyl carrier protein + Carbon dioxide  (cytosol)
   Genes: U1E_RS08490 and U1E_RS08485
   MetaNetX MNXR47572

58. 12-methyl-3-oxo-tridecanoyl-ACPNADP+ oxidoreductase, EC 1.1.1.100
   12-methyl-3-oxo-tridecanoyl-ACP + proton + Nicotinamide adenine dinucleotide phosphate - reduced <-> 12-methyl-3-hydroxy-tridecanoyl-ACP + Nicotinamide adenine dinucleotide phosphate  (cytosol)
   Genes: U1E_RS09705
   MetaNetX MNXR27700

59. 12-methyl-trans-tridec-2-enoyl-ACPNAD+ oxidoreductase (A-specific), EC 1.3.1.9
   12-methyl-trans-tridec-2-enoyl-ACP + proton + Nicotinamide adenine dinucleotide - reduced -> 12-methyl-tridecanoyl-ACP + Nicotinamide adenine dinucleotide  (cytosol)
   Genes: U1E_RS08620
   MetaNetX MNXR27723

60. 12-methyl-tridecanoyl-ACPmalonyl-[acyl-carrier-protein] C-acyltransferase (decarboxylating), EC 2.3.1.41
   12-methyl-tridecanoyl-ACP + proton + Malonyl-[acyl-carrier protein] -> 14-methyl-3-oxo-pentadecanoyl-ACP + acyl carrier protein + Carbon dioxide  (cytosol)
   Genes: U1E_RS08490 and U1E_RS08485
   MetaNetX MNXR47573

61. 14-methyl-3-oxo-pentadecanoyl-ACPNADP+ oxidoreductase, EC 1.1.1.100
   14-methyl-3-oxo-pentadecanoyl-ACP + proton + Nicotinamide adenine dinucleotide phosphate - reduced <-> 14-methyl-3-hydroxy-pentadecanoyl-ACP + Nicotinamide adenine dinucleotide phosphate  (cytosol)
   Genes: U1E_RS09705
   MetaNetX MNXR27704

62. 14-methyl-trans-pentadec-2-enoyl-ACPNAD+ oxidoreductase (A-specific), EC 1.3.1.9
   14-methyl-trans-pentadec-2-enoyl-ACP + proton + Nicotinamide adenine dinucleotide - reduced -> 14-methyl-pentadecanoyl-ACP + Nicotinamide adenine dinucleotide  (cytosol)
   Genes: U1E_RS08620
   MetaNetX MNXR27724

63. 4-methyl-trans-pent-2-enoyl-ACPNAD+ oxidoreductase (A-specific), EC 1.3.1.9
   4-methyl-trans-pent-2-enoyl-ACP + proton + Nicotinamide adenine dinucleotide - reduced -> 4-methyl-pentanoyl-ACP + Nicotinamide adenine dinucleotide  (cytosol)
   Genes: U1E_RS08620
   MetaNetX MNXR27719

64. 4-methyl-pentanoyl-ACPmalonyl-[acyl-carrier-protein] C-acyltransferase (decarboxylating), EC 2.3.1.41
   4-methyl-pentanoyl-ACP + proton + Malonyl-[acyl-carrier protein] -> 6-methyl-3-oxo-heptanoyl-ACP + acyl carrier protein + Carbon dioxide  (cytosol)
   Genes: U1E_RS08485 and U1E_RS08490
   MetaNetX MNXR47569

65. 6-methyl-3-oxo-heptanoyl-ACPNADP+ oxidoreductase, EC 1.1.1.100
   6-methyl-3-oxo-heptanoyl-ACP + proton + Nicotinamide adenine dinucleotide phosphate - reduced <-> 6-methyl-3-hydroxy-heptanoyl-ACP + Nicotinamide adenine dinucleotide phosphate  (cytosol)
   Genes: U1E_RS09705
   MetaNetX MNXR27688

66. 6-methyl-trans-hept-2-enoyl-ACPNAD+ oxidoreductase (A-specific), EC 1.3.1.9
   6-methyl-trans-hept-2-enoyl-ACP + proton + Nicotinamide adenine dinucleotide - reduced -> 6-methyl-heptanoyl-ACP + Nicotinamide adenine dinucleotide  (cytosol)
   Genes: U1E_RS08620
   MetaNetX MNXR27720

67. 6-methyl-heptanoyl-ACPmalonyl-[acyl-carrier-protein] C-acyltransferase (decarboxylating), EC 2.3.1.41
   6-methyl-heptanoyl-ACP + proton + Malonyl-[acyl-carrier protein] -> 8-methyl-3-oxo-nonanoyl-ACP + acyl carrier protein + Carbon dioxide  (cytosol)
   Genes: U1E_RS08485 and U1E_RS08490
   MetaNetX MNXR47570

68. 8-methyl-3-oxo-nonanoyl-ACPNADP+ oxidoreductase, EC 1.1.1.100
   8-methyl-3-oxo-nonanoyl-ACP + proton + Nicotinamide adenine dinucleotide phosphate - reduced <-> 8-methyl-3-hydroxy-nonanoyl-ACP + Nicotinamide adenine dinucleotide phosphate  (cytosol)
   Genes: U1E_RS09705
   MetaNetX MNXR27692

69. 8-methyl-trans-non-2-enoyl-ACPNAD+ oxidoreductase (A-specific), EC 1.3.1.9
   8-methyl-trans-non-2-enoyl-ACP + proton + Nicotinamide adenine dinucleotide - reduced -> 8-methyl-nonanoyl-ACP + Nicotinamide adenine dinucleotide  (cytosol)
   Genes: U1E_RS08620
   MetaNetX MNXR27721

70. 8-methyl-nonanoyl-ACPmalonyl-[acyl-carrier-protein] C-acyltransferase (decarboxylating), EC 2.3.1.41
   8-methyl-nonanoyl-ACP + proton + Malonyl-[acyl-carrier protein] -> 10-methyl-3-oxo-undecanoyl-ACP + acyl carrier protein + Carbon dioxide  (cytosol)
   Genes: U1E_RS08485 and U1E_RS08490
   MetaNetX MNXR47571

71. 10-methyl-3-oxo-undecanoyl-ACPNADP+ oxidoreductase, EC 1.1.1.100
   10-methyl-3-oxo-undecanoyl-ACP + proton + Nicotinamide adenine dinucleotide phosphate - reduced <-> 10-methyl-3-hydroxy-undecanoyl-ACP + Nicotinamide adenine dinucleotide phosphate  (cytosol)
   Genes: U1E_RS09705
   MetaNetX MNXR27696

72. 2-Methylprop-2-enoyl-CoA (2-Methylbut-2-enoyl-CoA), EC 4.2.1.17
   2-methylcrotonoyl-CoA(4-) + Water <-> (2S,3S)-3-hydroxy-2-methylbutanoyl-CoA(4-)  (cytosol)
   Genes: U1E_RS04895
   MetaNetX MNXR1873

73. 3-hydroxyacyl-CoA dehydrogenase (2-Methylacetoacetyl-CoA), EC 1.1.1.35
   (2S,3S)-3-hydroxy-2-methylbutanoyl-CoA(4-) + Nicotinamide adenine dinucleotide <-> 2-methylacetoacetyl-CoA(4-) + proton + Nicotinamide adenine dinucleotide - reduced  (cytosol)
   Genes: U1E_RS04895 and (U1E_RS04895 or U1E_RS15400)
   MetaNetX MNXR2909

74. Fatty-Acid- Coenzyme A Ligase (Tetradecanoate), EC 6.2.1.3
   ATP + Coenzyme A + tetradecanoate (n-C14:0) -> AMP + Diphosphate + Tetradecanoyl-CoA (n-C14:0CoA)  (cytosol)
   Genes: U1E_RS04905 or U1E_RS04635 or U1E_RS06585

75. C160 Fatty Acid Activation, EC 6.2.1.3
   ATP + Coenzyme A + Hexadecanoate (n-C16:0) -> AMP + Palmitoyl-CoA (n-C16:0CoA) + Diphosphate  (cytosol)
   Genes: U1E_RS04635 or U1E_RS06585 or U1E_RS04905

76. Fatty-Acid- Coenzyme A Ligase (Hexadecenoate)
   ATP + Coenzyme A + Hexadecenoate (n-C16:1) <-> AMP + Hexadecenoyl-CoA (n-C16:1CoA) + Diphosphate  (cytosol)
   Genes: U1E_RS04905 or U1E_RS06585 or U1E_RS04635
   MetaNetX MNXR99156

77. C180 Fatty Acid Activation, EC 6.2.1.3
   ATP + Coenzyme A + octadecanoate (n-C18:0) -> AMP + Diphosphate + Stearoyl-CoA (n-C18:0CoA)  (cytosol)
   Genes: U1E_RS06585 or U1E_RS04635 or U1E_RS04905

78. C181 Fatty Acid Activation, EC 6.2.1.3
   ATP + Coenzyme A + octadecenoate (n-C18:1) -> AMP + Octadecenoyl-CoA (n-C18:1CoA) + Diphosphate  (cytosol)
   Genes: U1E_RS04905 or U1E_RS06585 or U1E_RS04635

79. fatty-acid--CoA ligase (ANTEISO15), EC 6.2.1.3
   ATP + Coenzyme A + Fatty acid (Anteiso-C15:0) <-> fa4coa,Anteiso-C15:0 CoA Anteisopentadecanoyl-CoA + AMP + Diphosphate  (cytosol)
   Genes: U1E_RS04635 or U1E_RS06585 or U1E_RS04905
   MetaNetX MNXR27602

80. fatty-acid--CoA ligase (ANTEISO17), EC 6.2.1.3
   ATP + Coenzyme A + Fatty acid (Anteiso-C17:0) <-> fa12coa,Anteiso-C17:0 CoA Anteisoheptadecanoyl-CoA + AMP + Diphosphate  (cytosol)
   Genes: U1E_RS04635 or U1E_RS06585 or U1E_RS04905
   MetaNetX MNXR27605

81. fatty-acid--CoA ligase (ISO14), EC 6.2.1.3
   ATP + Coenzyme A + Fatty acid (Iso-C14:0) <-> AMP + fa1coa,Iso-C14:0 CoA Isotetradecanoyl-CoA + Diphosphate  (cytosol)
   Genes: U1E_RS06585 or U1E_RS04635 or U1E_RS04905
   MetaNetX MNXR27601

82. fatty-acid--CoA ligase (ISO15), EC 6.2.1.3
   ATP + Coenzyme A + Fatty acid (Iso-C15:0) <-> AMP + fa3coa,Iso-C15:0 CoA Isopentadecanoyl-CoA + Diphosphate  (cytosol)
   Genes: U1E_RS04905 or U1E_RS06585 or U1E_RS04635
   MetaNetX MNXR27603

83. fatty-acid--CoA ligase (ISO16), EC 6.2.1.3
   ATP + Coenzyme A + Fatty acid (iso-C16:0) <-> AMP + fa6coa,Iso-C16:0 CoA Isohexadecanoyl-CoA + Diphosphate  (cytosol)
   Genes: U1E_RS06585 or U1E_RS04635 or U1E_RS04905
   MetaNetX MNXR27604

84. fatty-acid--CoA ligase (ISO17), EC 6.2.1.3
   ATP + Coenzyme A + Fatty acid (Iso-C17:0) <-> AMP + fa11coa, Iso-C17:0 CoA Isoheptadecanoyl-CoA + Diphosphate  (cytosol)
   Genes: U1E_RS04635 or U1E_RS06585 or U1E_RS04905
   MetaNetX MNXR27606

85. 3-hydroxyacyl-CoA dehydrogenase (acetoacetyl-CoA), EC 1.1.1.35
   Acetoacetyl-CoA + proton + Nicotinamide adenine dinucleotide - reduced <-> (S)-3-hydroxybutanoyl-CoA(4-) + Nicotinamide adenine dinucleotide  (cytosol)
   Genes: U1E_RS04895 and (U1E_RS15400 or U1E_RS04895)
   MetaNetX MNXR2899

86. 3-hydroxyacyl-CoA dehydrogenase (3-oxohexanoyl-CoA), EC 1.1.1.35
   3-Oxohexanoyl-CoA + proton + Nicotinamide adenine dinucleotide - reduced <-> (S)-3-Hydroxyhexanoyl-CoA + Nicotinamide adenine dinucleotide  (cytosol)
   Genes: (U1E_RS04895 or U1E_RS15400) and U1E_RS04895
   MetaNetX MNXR2901

87. 3-hydroxyacyl-CoA dehydrogenase (3-oxooctanoyl-CoA), EC 1.1.1.35
   3-Oxooctanoyl-CoA + proton + Nicotinamide adenine dinucleotide - reduced <-> (S)-3-Hydroxyoctanoyl-CoA + Nicotinamide adenine dinucleotide  (cytosol)
   Genes: U1E_RS04895 and (U1E_RS04895 or U1E_RS15400)
   MetaNetX MNXR2902

88. 3-hydroxyacyl-CoA dehydrogenase (3-oxodecanoyl-CoA), EC 1.1.1.35
   3-Oxodecanoyl-CoA + proton + Nicotinamide adenine dinucleotide - reduced <-> (S)-3-Hydroxydecanoyl-CoA + Nicotinamide adenine dinucleotide  (cytosol)
   Genes: U1E_RS04895 and (U1E_RS15400 or U1E_RS04895)
   MetaNetX MNXR2903

89. 3-hydroxyacyl-CoA dehydrogenase (3-oxododecanoyl-CoA), EC 1.1.1.35
   3-Oxododecanoyl-CoA + proton + Nicotinamide adenine dinucleotide - reduced <-> (S)-3-Hydroxydodecanoyl-CoA + Nicotinamide adenine dinucleotide  (cytosol)
   Genes: U1E_RS04895 and (U1E_RS04895 or U1E_RS15400)
   MetaNetX MNXR2904

90. 3-hydroxyacyl-CoA dehydrogenase (3-oxotetradecanoyl-CoA), EC 1.1.1.35
   3-Oxotetradecanoyl-CoA + proton + Nicotinamide adenine dinucleotide - reduced <-> (S)-3-Hydroxytetradecanoyl-CoA + Nicotinamide adenine dinucleotide  (cytosol)
   Genes: (U1E_RS15400 or U1E_RS04895) and U1E_RS04895
   MetaNetX MNXR2905

91. 3-hydroxyacyl-CoA dehydrogenase (3-oxohexadecanoyl-CoA), EC 1.1.1.35
   3-oxopalmitoyl-CoA(4-) + proton + Nicotinamide adenine dinucleotide - reduced <-> (S)-3-Hydroxyhexadecanoyl-CoA + Nicotinamide adenine dinucleotide  (cytosol)
   Genes: (U1E_RS15400 or U1E_RS04895) and U1E_RS04895
   MetaNetX MNXR2906

92. 3-hydroxyadipyl-CoA dehydrogenase (NADH), EC 1.1.1.35
   (3S)-3-Hydroxyadipyl-CoA + Nicotinamide adenine dinucleotide -> proton + Nicotinamide adenine dinucleotide - reduced + 3-Oxoadipyl-CoA  (cytosol)
   Genes: U1E_RS04895 and (U1E_RS04895 or U1E_RS15400)
   MetaNetX MNXR60328

93. beta-ketoacyl-ACP synthase, EC 2.3.1.41
   Acetyl-ACP + proton + Malonyl-[acyl-carrier protein] -> acyl carrier protein + Acetoacetyl-ACP + Carbon dioxide  (cytosol)
   Genes: U1E_RS08490 and U1E_RS08485
   MetaNetX MNXR83172

94. 3-oxoacyl-[acyl-carrier-protein] reductase (n-C4:0), EC 1.1.1.100
   Acetoacetyl-ACP + proton + Nicotinamide adenine dinucleotide phosphate - reduced <-> (3R)-3-Hydroxyacyl-[acyl-carrier protein] + Nicotinamide adenine dinucleotide phosphate  (cytosol)
   Genes: U1E_RS09705
   MetaNetX MNXR74285

95. 3-hydroxyacyl-[acyl-carrier-protein] dehydratase (n-C4:0), EC 4.2.1.59
   (3R)-3-Hydroxyacyl-[acyl-carrier protein] -> But-2-enoyl-[acyl-carrier protein] + Water  (cytosol)
   MetaNetX MNXR71008

96. enoyl-[acyl-carrier-protein] reductase (NADH) (n-C4:0), EC 1.3.1.9
   But-2-enoyl-[acyl-carrier protein] + proton + Nicotinamide adenine dinucleotide - reduced -> Butyryl-ACP (n-C4:0ACP) + Nicotinamide adenine dinucleotide  (cytosol)
   Genes: U1E_RS08620

97. 3-oxoacyl-[acyl-carrier-protein] synthase (n-C6:0), EC 2.3.1.41
   Butyryl-ACP (n-C4:0ACP) + proton + Malonyl-[acyl-carrier protein] -> 3-Oxohexanoyl-[acyl-carrier protein] + acyl carrier protein + Carbon dioxide  (cytosol)
   Genes: U1E_RS08490 and U1E_RS08485
   MetaNetX MNXR81385

98. 3-oxoacyl-[acyl-carrier-protein] reductase (n-C6:0), EC 1.1.1.100
   3-Oxohexanoyl-[acyl-carrier protein] + proton + Nicotinamide adenine dinucleotide phosphate - reduced <-> (R)-3-Hydroxyhexanoyl-[acyl-carrier protein] + Nicotinamide adenine dinucleotide phosphate  (cytosol)
   Genes: U1E_RS09705
   MetaNetX MNXR68190

99. 3-hydroxyacyl-[acyl-carrier-protein] dehydratase (n-C6:0), EC 4.2.1.59
   (R)-3-Hydroxyhexanoyl-[acyl-carrier protein] -> Water + trans-Hex-2-enoyl-[acyl-carrier protein]  (cytosol)
   MetaNetX MNXR68177

100. enoyl-[acyl-carrier-protein] reductase (NADH) (n-C6:0), EC 1.3.1.9
   proton + Nicotinamide adenine dinucleotide - reduced + trans-Hex-2-enoyl-[acyl-carrier protein] -> Hexanoyl-ACP (n-C6:0ACP) + Nicotinamide adenine dinucleotide  (cytosol)
   Genes: U1E_RS08620
   MetaNetX MNXR68780

101. 3-oxoacyl-[acyl-carrier-protein] synthase (n-C8:0), EC 2.3.1.41
   proton + Hexanoyl-ACP (n-C6:0ACP) + Malonyl-[acyl-carrier protein] -> 3-Oxooctanoyl-[acyl-carrier protein] + acyl carrier protein + Carbon dioxide  (cytosol)
   Genes: U1E_RS08490 and U1E_RS08485
   MetaNetX MNXR81386

102. 3-oxoacyl-[acyl-carrier-protein] reductase (n-C8:0), EC 1.1.1.100
   3-Oxooctanoyl-[acyl-carrier protein] + proton + Nicotinamide adenine dinucleotide phosphate - reduced <-> (R)-3-Hydroxyoctanoyl-[acyl-carrier protein] + Nicotinamide adenine dinucleotide phosphate  (cytosol)
   Genes: U1E_RS09705
   MetaNetX MNXR68191

103. 3-hydroxyacyl-[acyl-carrier-protein] dehydratase (n-C8:0), EC 4.2.1.59
   (R)-3-Hydroxyoctanoyl-[acyl-carrier protein] -> Water + trans-Oct-2-enoyl-[acyl-carrier protein]  (cytosol)
   MetaNetX MNXR68178

104. enoyl-[acyl-carrier-protein] reductase (NADH) (n-C8:0), EC 1.3.1.9
   proton + Nicotinamide adenine dinucleotide - reduced + trans-Oct-2-enoyl-[acyl-carrier protein] -> Nicotinamide adenine dinucleotide + Octanoyl-ACP (n-C8:0ACP)  (cytosol)
   Genes: U1E_RS08620
   MetaNetX MNXR68782

105. 3-oxoacyl-[acyl-carrier-protein] synthase (n-C10:0), EC 2.3.1.41
   proton + Malonyl-[acyl-carrier protein] + Octanoyl-ACP (n-C8:0ACP) -> 3-Oxodecanoyl-[acyl-carrier protein] + acyl carrier protein + Carbon dioxide  (cytosol)
   Genes: U1E_RS08485 and U1E_RS08490
   MetaNetX MNXR81380

106. 3-oxoacyl-[acyl-carrier-protein] reductase (n-C10:0), EC 1.1.1.100
   3-Oxodecanoyl-[acyl-carrier protein] + proton + Nicotinamide adenine dinucleotide phosphate - reduced <-> (R)-3-Hydroxydecanoyl-[acyl-carrier protein] + Nicotinamide adenine dinucleotide phosphate  (cytosol)
   Genes: U1E_RS09705
   MetaNetX MNXR68183

107. 3-hydroxyacyl-[acyl-carrier-protein] dehydratase (n-C10:0), EC 4.2.1.59
   (R)-3-Hydroxydecanoyl-[acyl-carrier protein] -> Water + trans-Dec-2-enoyl-[acyl-carrier protein]  (cytosol)
   MetaNetX MNXR68167

108. enoyl-[acyl-carrier-protein] reductase (NADH) (n-C10:0), EC 1.3.1.9
   proton + Nicotinamide adenine dinucleotide - reduced + trans-Dec-2-enoyl-[acyl-carrier protein] -> Decanoyl-ACP (n-C10:0ACP) + Nicotinamide adenine dinucleotide  (cytosol)
   Genes: U1E_RS08620
   MetaNetX MNXR68768

109. 3-oxoacyl-[acyl-carrier-protein] synthase (n-C12:0), EC 2.3.1.41
   Decanoyl-ACP (n-C10:0ACP) + proton + Malonyl-[acyl-carrier protein] -> 3-Oxododecanoyl-[acyl-carrier protein] + acyl carrier protein + Carbon dioxide  (cytosol)
   Genes: U1E_RS08490 and U1E_RS08485
   MetaNetX MNXR81381

110. 3-oxoacyl-[acyl-carrier-protein] reductase (n-C12:0), EC 1.1.1.100
   3-Oxododecanoyl-[acyl-carrier protein] + proton + Nicotinamide adenine dinucleotide phosphate - reduced <-> (R)-3-Hydroxydodecanoyl-[acyl-carrier protein] + Nicotinamide adenine dinucleotide phosphate  (cytosol)
   Genes: U1E_RS09705
   MetaNetX MNXR68184

111. 3-hydroxyacyl-[acyl-carrier-protein] dehydratase (n-C12:0), EC 4.2.1.59
   (R)-3-Hydroxydodecanoyl-[acyl-carrier protein] -> Water + trans-Dodec-2-enoyl-[acyl-carrier protein]  (cytosol)
   MetaNetX MNXR68168

112. enoyl-[acyl-carrier-protein] reductase (NADH) (n-C12:0), EC 1.3.1.9
   proton + Nicotinamide adenine dinucleotide - reduced + trans-Dodec-2-enoyl-[acyl-carrier protein] -> Dodecanoyl-ACP (n-C12:0ACP) + Nicotinamide adenine dinucleotide  (cytosol)
   Genes: U1E_RS08620
   MetaNetX MNXR68770

113. 3-oxoacyl-[acyl-carrier-protein] synthase (n-C14:0), EC 2.3.1.41
   Dodecanoyl-ACP (n-C12:0ACP) + proton + Malonyl-[acyl-carrier protein] -> 3-Oxotetradecanoyl-[acyl-carrier protein] + acyl carrier protein + Carbon dioxide  (cytosol)
   Genes: U1E_RS08485 and U1E_RS08490
   MetaNetX MNXR81382

114. 3-oxoacyl-[acyl-carrier-protein] reductase (n-C14:0), EC 1.1.1.100
   3-Oxotetradecanoyl-[acyl-carrier protein] + proton + Nicotinamide adenine dinucleotide phosphate - reduced <-> (R)-3-Hydroxytetradecanoyl-[acyl-carrier protein] + Nicotinamide adenine dinucleotide phosphate  (cytosol)
   Genes: U1E_RS09705
   MetaNetX MNXR68185

115. 3-hydroxyacyl-[acyl-carrier-protein] dehydratase (n-C14:0), EC 4.2.1.59
   (R)-3-Hydroxytetradecanoyl-[acyl-carrier protein] -> Water + trans-Tetradec-2-enoyl-[acyl-carrier protein]  (cytosol)
   MetaNetX MNXR68170

116. enoyl-[acyl-carrier-protein] reductase (NADH) (n-C14:0), EC 1.3.1.9
   proton + Nicotinamide adenine dinucleotide - reduced + trans-Tetradec-2-enoyl-[acyl-carrier protein] -> Myristoyl-ACP (n-C14:0ACP) + Nicotinamide adenine dinucleotide  (cytosol)
   Genes: U1E_RS08620
   MetaNetX MNXR68773

117. 3-oxoacyl-[acyl-carrier-protein] synthase (n-C16:0), EC 2.3.1.41
   proton + Malonyl-[acyl-carrier protein] + Myristoyl-ACP (n-C14:0ACP) -> 3-Oxohexadecanoyl-[acyl-carrier protein] + acyl carrier protein + Carbon dioxide  (cytosol)
   Genes: U1E_RS08490 and U1E_RS08485
   MetaNetX MNXR81383

118. 3-oxoacyl-[acyl-carrier-protein] reductase (n-C16:0), EC 1.1.1.100
   3-Oxohexadecanoyl-[acyl-carrier protein] + proton + Nicotinamide adenine dinucleotide phosphate - reduced <-> R-3-hydroxypalmitoyl-[acyl-carrier protein] + Nicotinamide adenine dinucleotide phosphate  (cytosol)
   Genes: U1E_RS09705
   MetaNetX MNXR68186

119. 3-hydroxyacyl-[acyl-carrier-protein] dehydratase (n-C16:0), EC 4.2.1.59
   R-3-hydroxypalmitoyl-[acyl-carrier protein] -> Water + trans-Hexadec-2-enoyl-[acyl-carrier protein]  (cytosol)
   MetaNetX MNXR68172

120. enoyl-[acyl-carrier-protein] reductase (NADH) (n-C16:0), EC 1.3.1.9
   proton + Nicotinamide adenine dinucleotide - reduced + trans-Hexadec-2-enoyl-[acyl-carrier protein] -> Nicotinamide adenine dinucleotide + Palmitoyl-ACP (n-C16:0ACP)  (cytosol)
   Genes: U1E_RS08620
   MetaNetX MNXR74372

121. 3-oxoacyl-[acyl-carrier-protein] synthase (n-C18:0), EC 2.3.1.41
   proton + Malonyl-[acyl-carrier protein] + Palmitoyl-ACP (n-C16:0ACP) -> 3-Oxooctadecanoyl-[acyl-carrier protein] + acyl carrier protein + Carbon dioxide  (cytosol)
   Genes: U1E_RS08490 and U1E_RS08485
   MetaNetX MNXR79893

122. 3-oxoacyl-[acyl-carrier-protein] reductase (n-C18:0), EC 1.1.1.100
   3-Oxooctadecanoyl-[acyl-carrier protein] + proton + Nicotinamide adenine dinucleotide phosphate - reduced <-> (R)-3-Hydroxyoctadecanoyl-[acyl-carrier protein] + Nicotinamide adenine dinucleotide phosphate  (cytosol)
   Genes: U1E_RS09705
   MetaNetX MNXR27735

123. 3-hydroxyacyl-[acyl-carrier-protein] dehydratase (n-C18:0), EC 4.2.1.59
   (R)-3-Hydroxyoctadecanoyl-[acyl-carrier protein] -> Water + trans-octadec-2-enoyl-[acyl-carrier protein]  (cytosol)
   MetaNetX MNXR27736

124. enoyl-[acyl-carrier-protein] reductase (NADH) (n-C18:0), EC 1.3.1.9
   proton + Nicotinamide adenine dinucleotide - reduced + trans-octadec-2-enoyl-[acyl-carrier protein] -> Nicotinamide adenine dinucleotide + Octadecanoyl-ACP (n-C18:0ACP)  (cytosol)
   Genes: U1E_RS08620
   MetaNetX MNXR27738

Genes: U1E_RS09705, U1E_RS08485, U1E_RS08490, U1E_RS04615, U1E_RS15100, U1E_RS08620, U1E_RS04895, U1E_RS04905, U1E_RS04635, U1E_RS06585, U1E_RS15400

Subsystem: Fatty acid synthesis